AGORA2 Escherichia coli 900105 10e: genome-scale metabolic model of Escherichia coli 900105 10e (version 2.01)
AGORA2 reconstructs the metabolism of human-associated microbes: drafts from KBase/ModelSEED refined with the DEMETER pipeline (Heinken et al. 2023, PMID 36658342).

The model has 3589 reactions, 3105 metabolites and 1398 genes. Metabolites by compartment: cytosol 1989, extracellular space 558, periplasm 558.

Subsystems (reactions, genes):
- Transport, periplasmatic: 1147, 0
- Exchange/demand reaction: 578, 113
- Glycerophospholipid metabolism: 205, 77
- Drug metabolism: 183, 3
- Fatty acid synthesis: 132, 11
- Nucleotide interconversion: 85, 73
- Arginine and proline metabolism: 43, 71
- Cell wall biosynthesis: 39, 39
- Glycolysis/gluconeogenesis: 38, 66
- Reactions with no subsystem: 38, 17
- Pyruvate metabolism: 36, 71
- Xenobiotics metabolism: 35, 40
- Phenylalanine metabolism: 33, 41
- Fructose and mannose metabolism: 33, 53
- Valine, leucine, and isoleucine metabolism: 32, 36
- Pentose and glucuronate interconversions: 32, 51
- Pentose phosphate pathway: 30, 41
- Lipopolysaccharide biosynthesis: 30, 28
- Folate metabolism: 29, 32
- Ubiquinone and other terpenoid-quinone biosynthesis: 28, 17
- Methionine and cysteine metabolism: 28, 38
- Starch and sucrose metabolism: 27, 33
- Citric acid cycle: 26, 38
- Flavonoid, isoflavonoid, and polyphenol metabolism: 24, 22
- Glycine, serine, alanine, and threonine metabolism: 23, 39
- Pyrimidine synthesis: 23, 21
- Lysine metabolism: 21, 24
- Fatty acid oxidation: 21, 22
- Vitamin B12 metabolism: 21, 14
- Glyoxylate and dicarboxylate metabolism: 20, 43
- Terpenoid backbone biosynthesis: 20, 16
- Biotin metabolism: 19, 13
- NAD metabolism: 19, 26
- Tryptophan metabolism: 18, 27
- Peptide metabolism: 18, 10
- Propanoate metabolism: 17, 30
- Purine catabolism: 17, 25
- Pyrimidine catabolism: 16, 18
- Tyrosine metabolism: 16, 31
- Miscellaneous: 16, 30
- Vitamin B2 metabolism: 16, 19
- Histidine metabolism: 16, 18
- Vitamin B6 metabolism: 15, 20
- Aminosugar metabolism: 15, 28
- Thiamine metabolism: 15, 22
- Galactose metabolism: 15, 19
- Sulfur metabolism: 14, 21
- CoA synthesis: 13, 11
- Glutamate metabolism: 13, 21
- Purine synthesis: 13, 14
- Alanine and aspartate metabolism: 12, 20
- Glutathione metabolism: 11, 24
- Sphingolipid metabolism: 10, 6
- Urea cycle: 9, 19
- Heme synthesis: 9, 10
- Inositol phosphate metabolism: 9, 9
- Ascorbate and aldarate metabolism: 8, 12
- Butanoate metabolism: 8, 8
- Beta-alanine metabolism: 8, 18
- Nucleotide sugar metabolism: 7, 19
- Nitrogen metabolism: 7, 6
- Aminobenzoate degradation: 6, 7
- Bile acid metabolism: 6, 2
- Plant polysaccharide degradation: 6, 6
- N-glycan degradation: 6, 6
- Others: 6, 8
- Vitamin A metabolism: 6, 11
- Methane metabolism: 5, 6
- Cholesterol metabolism: 5, 7
- O-glycan degradation: 5, 3
- Unassigned: 5, 8
- Nucleotide salvage pathway: 4, 6
- Phenylpropanoid biosynthesis: 4, 2
- Squalene and cholesterol synthesis: 4, 7
- Geraniol degradation: 4, 9
- Zeatin biosynthesis: 3, 3
- Fluorobenzoate degradation: 3, 1
- Benzoate degradation: 3, 2
- Tetrahydrobiopterin metabolism: 3, 2
- Fatty acid biosynthesis: 3, 2
- ROS detoxification: 3, 12
- Toluene degradation: 2, 3
- Atrazine degradation: 2, 2
- Oxidative phosphorylation: 2, 3
- Steroid metabolism: 2, 4
- Biosynthesis of siderophore group nonribosomal peptides: 2, 2
- Primary amine metabolism: 2, 2
- Diterpenoid biosynthesis: 2, 1
- tRNA Charging: 2, 3
- Taurine and hypotaurine metabolism: 2, 6
- Histone phosphorylation: 2, 5
- Limonene and pinene degradation: 2, 3
- CoA catabolism: 2, 3
- Carbon fixation pathways in prokaryotes: 1, 4
- Glycine, serine and threonine metabolism: 1, 1
- Transport, extracellular: 1, 0
- C5-branched dibasic acid metabolism: 1, 2
- Nicotine degradation: 1, 1
- Heparan sulfate degradation: 1, 1
- Glycosphingolipid metabolism: 1, 1
- Arachidonic acid metabolism: 1, 2
- Naphthalene degradation: 1, 1
- D-Arginine and D-ornithine metabolism: 1, 2
- Cyanoamino acid metabolism: 1, 4
- Lipoate metabolism: 1, 2
- Carbon fixation in photosynthetic organisms: 1, 1
- Isoquinoline alkaloid biosynthesis: 1, 1
- Selenoamino acid metabolism: 1, 3
- Bile acid synthesis: 1, 7